GlycolysisGluconeogenesis in an organism or community that the file does not name
Subsystem of iEZ481_Citrat-MOPS (JuBiotech/Supplement_to_Heinzel_et_al._MaxEnt_2024), a genome-scale metabolic model of an organism or community that the file does not name. It holds 14 reactions and 14 genes.

- atp + glc-D -> adp + g6p in the cytoplasm. glk, encoded by glk.
- g6p <-> f6p in the cytoplasm. pgi, encoded by pgi.
- atp + f6p -> adp + fdp in the cytoplasm. pfkA, encoded by pfkA.
- fdp + h2o -> 3 h + f6p + pi in the cytoplasm. fbp, encoded by fbp.
- fdp <-> dhap + g3p in the cytoplasm. fda, encoded by fda.
- dhap <-> g3p in the cytoplasm. tpiA, encoded by tpiA.
- 2 h + pi + g3p + nad -> 13dpg + nadh in the cytoplasm. gapA, encoded by gapA.
- 13dpg + nadph -> pi + g3p + nadp in the cytoplasm. gapB, encoded by gapB.
- adp + 13dpg <-> atp + 3pg in the cytoplasm. pgk, encoded by pgk.
- 3pg <-> 2pg in the cytoplasm. pgm, encoded by pgm.
- 2pg <-> h2o + pep in the cytoplasm. eno, encoded by eno.
- adp + pep -> atp + pyr in the cytoplasm. pyk, encoded by pyk.
- atp + h2o + pyr -> 3 h + pi + pep + amp in the cytoplasm. pps, encoded by pps. Closed in the default model.
- nad + pyr + coa -> h + nadh + co2 + accoa in the cytoplasm. pdh, encoded by pdh.